Pathway: Glycerophospholipid metabolism - Mesorhizobium sp. J8
KEGG pathway mesj00564
Organism: Mesorhizobium sp. J8 (Prokaryotes > Bacteria > Alphaproteobacteria > Mesorhizobium)
Projected from a reference pathway through KEGG orthologs, so not all of it need apply to this organism.
Class: Metabolism > Lipid metabolism

[Phosphatidylcholine (PC) biosynthesis, PE => PC (module M00091, complete in this genome)]
1) Phosphatidylethanolamine => Phosphatidyl-N-methylethanolamine. S-Adenosyl-L-methionine + Phosphatidylethanolamine <=> S-Adenosyl-L-homocysteine + Phosphatidyl-N-methylethanolamine (R02056, EC 2.1.1.17). Catalysed by phosphatidylethanolamine/phosphatidyl-N-methylethanolamine N-methyltransferase: MJ8_00820, MJ8_06930.
2) Phosphatidyl-N-methylethanolamine => Phosphatidyl-N-dimethylethanolamine. S-Adenosyl-L-methionine + Phosphatidyl-N-methylethanolamine <=> S-Adenosyl-L-homocysteine + Phosphatidyl-N-dimethylethanolamine (R03424, EC 2.1.1.71). Catalysed by phosphatidylethanolamine/phosphatidyl-N-methylethanolamine N-methyltransferase: MJ8_00820, MJ8_06930.
3) Phosphatidyl-N-dimethylethanolamine => Phosphatidylcholine. S-Adenosyl-L-methionine + Phosphatidyl-N-dimethylethanolamine <=> S-Adenosyl-L-homocysteine + Phosphatidylcholine (R01320, EC 2.1.1.71). Catalysed by phosphatidylethanolamine/phosphatidyl-N-methylethanolamine N-methyltransferase: MJ8_00820, MJ8_06930.

[Phosphatidylethanolamine (PE) biosynthesis, PA => PS => PE (module M00093, complete in this genome)]
1) Phosphatidate => CDP-diacylglycerol. CTP + Phosphatidate <=> Diphosphate + CDP-diacylglycerol (R01799, EC 2.7.7.41). Catalysed by phosphatidate cytidylyltransferase: MJ8_34630.
2) CDP-diacylglycerol => Phosphatidylserine. CDP-diacylglycerol + L-Serine <=> CMP + Phosphatidylserine (R01800, EC 2.7.8.8). Catalysed by CDP-diacylglycerol---serine O-phosphatidyltransferase: MJ8_22000.
3) Phosphatidylserine => Phosphatidylethanolamine. Phosphatidylserine <=> Phosphatidylethanolamine + CO2 (R02055, EC 4.1.1.65). Catalysed by phosphatidylserine decarboxylase: MJ8_21990.

[Further reactions]
1,2-Diacyl-sn-glycerol => Phosphatidate. ATP + 1,2-Diacyl-sn-glycerol <=> ADP + Phosphatidate (R02240, EC 2.7.1.107). Catalysed by diacylglycerol kinase (ATP): MJ8_37620.
1,2-Diacyl-sn-glycerol => Diacylglycerylhomoserine. 1,2-Diacyl-sn-glycerol + S-Adenosyl-L-methionine <=> Diacylglycerylhomoserine + 5'-Methylthioadenosine (R09072). Catalysed by S-adenosylmethionine-diacylglycerol 3-amino-3-carboxypropyl transferase: MJ8_42900.
Diacylglycerylhomoserine => Diacylglyceryl-N,N,N-trimethylhomoserine. Diacylglycerylhomoserine + 3 S-Adenosyl-L-methionine <=> Diacylglyceryl-N,N,N-trimethylhomoserine + 3 S-Adenosyl-L-homocysteine (R09073). Catalysed by S-adenosylmethionine-diacylgycerolhomoserine-N-methlytransferase: MJ8_42910.
sn-Glycero-3-phosphocholine => sn-Glycerol 3-phosphate + Choline. sn-Glycero-3-phosphocholine + H2O <=> Choline + sn-Glycerol 3-phosphate (R01030, EC 3.1.4.46). Catalysed by glycerophosphoryl diester phosphodiesterase: MJ8_31700.
sn-Glycerol 3-phosphate <=> Glycerone phosphate. sn-Glycerol 3-phosphate + NAD+ <=> Glycerone phosphate + NADH + H+ (R00842, EC 1.1.1.94). Catalysed by glycerol-3-phosphate dehydrogenase (NAD(P)+): MJ8_62090.
1-Acyl-sn-glycerol 3-phosphate => Phosphatidate. Phosphatidate + CoA <=> 1-Acyl-sn-glycerol 3-phosphate + Acyl-CoA (R02241, EC 2.3.1.51). Catalysed by 1-acyl-sn-glycerol-3-phosphate acyltransferase: MJ8_57290.
sn-Glycerol 3-phosphate <=> Glycerone phosphate. sn-Glycerol 3-phosphate + NADP+ <=> Glycerone phosphate + NADPH + H+ (R00844, EC 1.1.1.94). Catalysed by glycerol-3-phosphate dehydrogenase (NAD(P)+): MJ8_62090.
sn-Glycerol 3-phosphate <=> Glycerone phosphate. sn-Glycerol 3-phosphate + FAD <=> Glycerone phosphate + FADH2 (R00848, EC 1.1.5.3). Catalysed by glycerol-3-phosphate dehydrogenase: MJ8_35180.
sn-Glycerol 3-phosphate => 1-Acyl-sn-glycerol 3-phosphate. Acyl phosphate + sn-Glycerol 3-phosphate <=> 1-Acyl-sn-glycerol 3-phosphate + Orthophosphate (R12241, EC 2.3.1.275). Catalysed by acyl phosphate:glycerol-3-phosphate acyltransferase: MJ8_34100, MJ8_35030.
sn-Glycero-3-phosphoethanolamine => Ethanolamine + sn-Glycerol 3-phosphate. sn-Glycero-3-phosphoethanolamine + H2O <=> Ethanolamine + sn-Glycerol 3-phosphate (R01470, EC 3.1.4.46). Catalysed by glycerophosphoryl diester phosphodiesterase: MJ8_31700.
2-Acyl-sn-glycero-3-phosphoethanolamine => Phosphatidylethanolamine. Acyl-[acyl-carrier protein] + 2-Acyl-sn-glycero-3-phosphoethanolamine <=> Acyl-carrier protein + Phosphatidylethanolamine (R04864, EC 2.3.1.40). Catalysed by acyl-[acyl-carrier-protein]-phospholipid O-acyltransferase / long-chain-fatty-acid--[acyl-carrier-protein] ligase: MJ8_17800, MJ8_22010.
CDP-diacylglycerol => Phosphatidylglycerophosphate. CDP-diacylglycerol + sn-Glycerol 3-phosphate <=> CMP + Phosphatidylglycerophosphate (R01801, EC 2.7.8.5). Catalysed by CDP-diacylglycerol---glycerol-3-phosphate 3-phosphatidyltransferase: MJ8_22810.
CDP-diacylglycerol + Phosphatidylglycerol => Cardiolipin. Phosphatidylglycerol + CDP-diacylglycerol <=> Cardiolipin + CMP (R02030, EC 2.7.8.41). Catalysed by cardiolipin synthase (CMP-forming): MJ8_23280.
CDP-diacylglycerol => Phosphatidylcholine. CDP-diacylglycerol + Choline <=> CMP + Phosphatidylcholine (R05794, EC 2.7.8.24). Catalysed by phosphatidylcholine synthase: MJ8_33810.

[Other genes on the map]
MJ8_53340: lysophospholipase L2 [K01048; EC 3.1.1.5]

[Modules complete in this genome]
Phosphatidylcholine (PC) biosynthesis, PE => PC (M00091)
Phosphatidylethanolamine (PE) biosynthesis, PA => PS => PE (M00093)
